One subsystem of GCA_000012845.1 (dienerlab/2026_strain_course), a genome-scale metabolic model of an organism or community that the file does not name: 16 reactions and 12 genes.

reaction | equation | compartment | EC | gene rule | PMID
2-phospho-D-glycerate hydro-lyase (phosphoenolpyruvate-forming) | 2-Phospho-D-glycerate <=> H2O + Phosphoenolpyruvate | cytosol | 4.2.1.11 | CP000140_1_2380 or CP000140_1_3427 | -
ATP:pyruvate 2-O-phosphotransferase | H+ + ADP + Phosphoenolpyruvate => Pyruvate + ATP | cytosol | 2.7.1.40 | CP000140_1_3330 | -
D-4-Hydroxy-2-oxoglutarate glyoxylate-lyase | (2R)-2-hydroxy-4-oxopentanedioate <=> Pyruvate + Glyoxalate | cytosol | 4.1.1.112 | CP000140_1_162 or CP000140_1_1702 or CP000140_1_2713 | -
GTP:pyruvate 2-O-phosphotransferase | H+ + Phosphoenolpyruvate + GDP => Pyruvate + GTP | cytosol | 2.7.1.40 | CP000140_1_3330 | -
CTP:pyruvate 2-O-phosphotransferase | H+ + Phosphoenolpyruvate + CDP => Pyruvate + CTP | cytosol | 2.7.1.40 | CP000140_1_3330 | -
UTP:pyruvate 2-O-phosphotransferase | H+ + UDP + Phosphoenolpyruvate => Pyruvate + UTP | cytosol | 2.7.1.40 | CP000140_1_3330 | -
ITP:pyruvate 2-O-phosphotransferase | H+ + Phosphoenolpyruvate + IDP => Pyruvate + ITP | cytosol | 2.7.1.40 | CP000140_1_3330 | -
dATP:pyruvate 2-O-phosphotransferase | H+ + Phosphoenolpyruvate + dADP => Pyruvate + dATP | cytosol | 2.7.1.40 | CP000140_1_3330 | -
dGTP:pyruvate 2-O-phosphotransferase | H+ + Phosphoenolpyruvate + dGDP => Pyruvate + dGTP | cytosol | 2.7.1.40 | CP000140_1_3330 | -
NTP:pyruvate O2-phosphotransferase | H+ + Phosphoenolpyruvate + NDP => Pyruvate + NTP | cytosol | 2.7.1.40 | CP000140_1_3330 | -
D-glyceraldehyde 3-phosphate:NADP+ oxidoreductase | H2O + NADP + Glyceraldehyde3-phosphate => 2 H+ + NADPH + 3-Phosphoglycerate | cytosol | 1.2.1.9 | CP000140_1_2118 | -
2-Phospho-D-glycerate 2,3-phosphomutase | 2-Phospho-D-glycerate <=> 3-Phosphoglycerate | cytosol | 5.4.2.12 | CP000140_1_260 or CP000140_1_2683 or CP000140_1_595 | -
D-gluconate hydro-lyase (2-dehydro-3-deoxy-D-gluconate-forming) | GLCN => H2O + 2-keto-3-deoxygluconate | cytosol | 4.2.1.140, 4.2.1.39 | CP000140_1_174 | -
ATP:2-dehydro-3-deoxy-D-gluconate 6-phosphotransferase | ATP + 2-keto-3-deoxygluconate => H+ + ADP + 2-Keto-3-deoxy-6-phosphogluconate | cytosol | 2.7.1.178, 2.7.1.45 | CP000140_1_3211 | -
ATP:2-dehydro-3-deoxy-D-gluconate 6-phosphotransferase | ATP + 2-keto-3-deoxygluconate => H+ + ADP + 2-Dehydro-3-deoxy-D-galactonate 6-phosphate | cytosol | 2.7.1.178, 2.7.1.45 | CP000140_1_3211 | -
3-Phospho-D-erythronate hydro-lyase | 3-Phospho-D-erythronate <=> H2O + Phosphoenol-4-deoxy-3-tetrulosonate | cytosol | 4.2.1.11 | CP000140_1_2380 or CP000140_1_3427 | -

Genes: CP000140_1_3330, CP000140_1_2380, CP000140_1_3427, CP000140_1_2118, CP000140_1_260, CP000140_1_2683, CP000140_1_595, CP000140_1_174, CP000140_1_3211, CP000140_1_162, CP000140_1_1702, CP000140_1_2713

Subsystem: Entner-Doudoroff pathway III (semi-phosphorylative)